Terpenoid backbone biosynthesis in an organism or community that the file does not name
Subsystem of MegaModel for ASV00007 from 2 GCFs (ModelSEED/ProjectNotebooks), a genome-scale metabolic model of an organism or community that the file does not name. It holds 8 reactions and 4 genes.
The model file names no subsystems; reactions are grouped by the subsystem or pathway that their identifiers have in BiGG, VMH, KEGG or MetaCyc, so a group may be only a fragment of its pathway.

1. 4-hydroxy-3-methylbut-2-enyl diphosphate reductase (NADP), reversible (DMPPS2r), EC 1.17.1.2
   1-hydroxy-2-methyl-2-(E)-butenyl 4-diphosphate + H+ + NADPH <-> Dimethylallyl diphosphate + H2O + NADP+  (cytosol)
   Genes: Akkermansia_muciniphila_YL44__.RAST.CDS.864

2. 1-deoxy-D-xylulose reductoisomerase, reversible (DXPRIr), EC 1.1.1.267
   1-deoxy-D-xylulose 5-phosphate + H+ + NADPH <-> 2-C-methyl-D-erythritol 4-phosphate + NADP+  (cytosol)
   Genes: Akkermansia_muciniphila_YL44__.RAST.CDS.1015

3. isopentenyl-diphosphateNAD(P)+ oxidoreductase (IPDPS2), EC 1.17.1.2
   1-hydroxy-2-methyl-2-(E)-butenyl 4-diphosphate + H+ + NADPH -> H2O + Isopentenyl diphosphate + NADP+  (cytosol)
   Genes: Akkermansia_muciniphila_YL44__.RAST.CDS.864

4. geranylgeranyltranstransferase (GGTT), EC 2.5.1.81
   2-trans,6-trans,10-trans-geranylgeranyl diphosphate(3-) + Isopentenyl diphosphate -> all-trans-Pentaprenyl diphosphate + Diphosphate  (cytosol)
   Genes: Akkermansia_muciniphila_YL44__.RAST.CDS.807

5. trans-pentaprenyltranstransferase (PPTT), EC 2.5.1.90
   Isopentenyl diphosphate + all-trans-Pentaprenyl diphosphate -> all-trans-Hexaprenyl diphosphate + Diphosphate  (cytosol)
   Genes: Akkermansia_muciniphila_YL44__.RAST.CDS.807

6. all-trans-Heptaprenyltransferase (HETT), EC 2.5.1.90
   all-trans-Heptaprenyl diphosphate + Isopentenyl diphosphate -> all-trans-Octaprenyl diphosphate + Diphosphate  (cytosol)

7. geranylgeranyltransferase (PPHTDK), EC 2.5.1.32
   Prephytoene diphosphate <-> Phytoene + Diphosphate  (cytosol)
   Genes: Akkermansia_muciniphila_YL44__.RAST.CDS.652

8. geranylgeranyltransferase (PPHTDT), EC 2.5.1.32
   Prephytoene diphosphate <-> 15-cis-Phytoene + Diphosphate  (cytosol)
   Genes: Akkermansia_muciniphila_YL44__.RAST.CDS.652